MegaModel for ASV02112;seqs=3053;samples=100 from 1 members (ModelSEED/MicrobiomeNotebooks): NAD Metabolism
Organism: an organism or community that the file does not name
4 reactions and 5 genes.
The model file names no subsystems; reactions are grouped by the subsystem or pathway that their identifiers have in BiGG, VMH, KEGG or MetaCyc, so a group may be only a fragment of its pathway.

1. NAD Synthase (Glutamine-Hydrolysing) (NADS2), EC 6.3.5.1
   ATP + Deamino-NAD+ + L-glutamine + Water -> AMP + L-glutamate + proton + Nicotinamide adenine dinucleotide + Diphosphate  (cytosol)
   Genes: BLU78_RS11990 or BLU78_RS04425

2. Nicotinate D-Ribonucleotide Phosphohydrolase (NT5C), EC 3.1.3.-, 3.1.3.5
   Water + Nicotinate D-ribonucleotide -> Nicotinate D-ribonucleoside + hydrogenphosphate  (cytosol)
   Genes: BLU78_RS10415

3. nucleotide phosphatase (NP1_r), EC 2.4.2.1
   alpha-D-Ribose 1-phosphate + proton + Nicotinate <-> Nicotinate D-ribonucleoside + hydrogenphosphate  (cytosol)
   Genes: BLU78_RS01850 or BLU78_RS03410

4. Purine-Nucleoside Phosphorylase (PNP), EC 2.4.2.-, 2.4.2.1
   hydrogenphosphate + N-Ribosylnicotinamide <-> Nicotinamide + proton + alpha-D-Ribose 1-phosphate  (cytosol)
   Genes: BLU78_RS03410 or BLU78_RS01850